A KEGG organism pathway
Organism: Brachybacterium sp. NBEC-018 (Prokaryotes > Bacteria > Actinomycetota > Brachybacterium)
The steps and any description are KEGG's general ones. This genome's genes are matched to them by orthology.
Only part of this genome's gene assignments is listed here.

[Reaction sequence 1 (genes listed for only part of it)]
1. L-Aspartate => Iminoaspartate. L-Aspartate + Oxygen <=> Iminoaspartate + Hydrogen peroxide (R00481, EC 1.4.3.16). Catalysed by L-aspartate oxidase: nadB (NLU66_01065).
2. Iminoaspartate => Quinolinate. Quinolinate + 2 H2O + Orthophosphate <=> Iminoaspartate + Glycerone phosphate (R04292, EC 2.5.1.72). Catalysed by quinolinate synthase: nadA (NLU66_01070).
3. Quinolinate => Nicotinate D-ribonucleotide. Nicotinate D-ribonucleotide + Diphosphate + CO2 <=> Quinolinate + 5-Phospho-alpha-D-ribose 1-diphosphate (R03348, EC 2.4.2.19). Catalysed by nicotinate-nucleotide pyrophosphorylase (carboxylating): nadC (NLU66_01060).
4. Nicotinate D-ribonucleotide <=> Deamino-NAD+. ATP + Nicotinate D-ribonucleotide <=> Diphosphate + Deamino-NAD+ (R03005, EC 2.7.7.18). Catalysed by nicotinate-nucleotide adenylyltransferase: nadD (NLU66_10605).
5. Deamino-NAD+ => NAD+. Reaction R00189 or R00257.

[Further reactions]
* Nicotinate D-ribonucleotide => Nicotinate D-ribonucleoside. Nicotinate D-ribonucleotide + H2O <=> Nicotinate D-ribonucleoside + Orthophosphate (R03346, EC 3.1.3.5). Catalysed by 5'-nucleotidase: NLU66_12470.
* Nicotinate D-ribonucleoside <=> Nicotinate. Nicotinate D-ribonucleoside + Orthophosphate <=> Nicotinate + alpha-D-Ribose 1-phosphate + H+ (R02295, EC 2.4.2.1). Catalysed by purine-nucleoside phosphorylase: NLU66_09040; purine-nucleoside phosphorylase: deoD (NLU66_13945).
* Deamino-NAD+ => Nicotinate D-ribonucleotide. Deamino-NAD+ + H2O <=> AMP + Nicotinate D-ribonucleotide (R03004, EC 3.6.1.22). Catalysed by NAD+ diphosphatase: nudC (NLU66_14360).
* NAD+ => Nicotinamide D-ribonucleotide. NAD+ + H2O <=> AMP + Nicotinamide D-ribonucleotide (R00103, EC 3.6.1.22). Catalysed by NAD+ diphosphatase: nudC.
* Nicotinamide D-ribonucleotide <=> NAD+. ATP + Nicotinamide D-ribonucleotide <=> Diphosphate + NAD+ (R00137, EC 2.7.7.18). Catalysed by nicotinate-nucleotide adenylyltransferase: nadD.
* Nicotinamide D-ribonucleotide => Nicotinamide-beta-riboside. Nicotinamide D-ribonucleotide + H2O <=> Nicotinamide-beta-riboside + Orthophosphate (R02323, EC 3.1.3.5). Catalysed by 5'-nucleotidase: NLU66_12470.
* Nicotinamide-beta-riboside <=> Nicotinamide. Nicotinamide-beta-riboside + Orthophosphate <=> Nicotinamide + alpha-D-Ribose 1-phosphate (R02294, EC 2.4.2.1). Catalysed by purine-nucleoside phosphorylase: NLU66_09040; purine-nucleoside phosphorylase: deoD.

Name of this pathway: Nicotinate and nicotinamide metabolism - Brachybacterium sp. NBEC-018
KEGG pathway brha00760
Class: Metabolism > Metabolism of cofactors and vitamins
